Folate metabolism in Enterococcus faecalis B2802
Subsystem of AGORA2 Enterococcus faecalis B2802, a genome-scale metabolic model of Enterococcus faecalis B2802, version 2.01. It holds 22 reactions and 15 genes.

1. 4-amino-4-deoxychorismate synthase, EC 2.6.1.85
   chorismate + L-glutamine -> 4-amino-4-deoxychorismate + L-glutamate  (cytosol)

2. 4-aminobenzoate synthase, EC 4.1.3.38
   4-amino-4-deoxychorismate -> 4-Aminobenzoate + proton + Pyruvate  (cytosol)

3. dihydropteroate synthase, EC 2.5.1.15
   2-Amino-4-hydroxy-6-hydroxymethyl-7,8-dihydropteridine + 4-Aminobenzoate -> Dihydropteroate + Water  (cytosol)
   Genes: SOM_RS19025

4. dihydrofolate synthase, EC 6.3.2.12
   ATP + Dihydropteroate + L-glutamate -> ADP + 7,8-Dihydrofolate + proton + hydrogenphosphate  (cytosol)
   Genes: 1157390.3.2784_11_19.peg

5. dihydrofolate reductase, EC 1.5.1.3
   7,8-Dihydrofolate + Nicotinamide adenine dinucleotide phosphate <-> Folate + Nicotinamide adenine dinucleotide phosphate - reduced  (cytosol)
   Genes: SOM_RS10965

6. Dihydrofolate Reductase, EC 1.5.1.3
   7,8-Dihydrofolate + proton + Nicotinamide adenine dinucleotide phosphate - reduced <-> Nicotinamide adenine dinucleotide phosphate + 5,6,7,8-Tetrahydrofolate  (cytosol)
   Genes: 1157390.3.1607_12.peg or 1157390.3.264_12.peg

7. TetrahydrofolateL-glutamate gamma-ligase (ADP-forming), EC 6.3.2.17
   ATP + L-glutamate + 5,6,7,8-Tetrahydrofolate -> ADP + proton + hydrogenphosphate + Tetrahydrofolyl-[Glu](2)  (cytosol)
   Genes: 1157390.3.2784_11_19.peg

8. Formate-Tetrahydrofolate Ligase, EC 6.3.2.17
   ATP + Formate + 5,6,7,8-Tetrahydrofolate -> 10-Formyltetrahydrofolate + ADP + hydrogenphosphate  (cytosol)
   Genes: SOM_RS11665

9. Folylpolyglutamate Synthetase (10Fthf), EC 6.3.2.17
   10-Formyltetrahydrofolate + ATP + 4 L-glutamate -> 10-formyltetrahydrofolate-[Glu](5) + ADP + 3 Water + proton + hydrogenphosphate  (cytosol)
   Genes: SOM_RS16960 and SOM_RS16960

10. Methenyltetrahydrofolate Cyclohydrolase, EC 3.5.4.9
   Water + 5,10-Methenyltetrahydrofolate <-> 10-Formyltetrahydrofolate + proton  (cytosol)
   Genes: SOM_RS11665 or (SOM_RS07920 and SOM_RS07920)

11. dihydropteroate synthase, EC 2.5.1.15
   2-Amino-4-hydroxy-6-hydroxymethyl-7,8-dihydropteridine diphosphate + 4-Aminobenzoate -> Dihydropteroate + Diphosphate  (cytosol)
   Genes: 1157390.3.3186.peg

12. alkaline phosphatase (Dihydroneopterin), EC 3.1.3.1
   7,8-dihydroneopterin 3-triphosphate(4-) + 3 Water -> Dihydroneopterin + 2 proton + 3 hydrogenphosphate  (cytosol)
   Genes: SOM_RS17690

13. dihydroneopterin aldolase, EC 4.1.2.25
   Dihydroneopterin -> 2-Amino-4-hydroxy-6-hydroxymethyl-7,8-dihydropteridine + glycolaldehyde  (cytosol)
   Genes: 1157390.3.3190_7.peg

14. 2-amino-4-hydroxy-6-hydroxymethyldihydropteridine diphosphokinase, EC 2.7.6.3
   2-Amino-4-hydroxy-6-hydroxymethyl-7,8-dihydropteridine + ATP -> 2-Amino-4-hydroxy-6-hydroxymethyl-7,8-dihydropteridine diphosphate + AMP + proton  (cytosol)
   Genes: 1157390.3.3189.peg

15. Meso-diaminopimelate D-dehydrogenase, EC 1.4.1.16
   meso-2,6-Diaminoheptanedioate + Water + Nicotinamide adenine dinucleotide phosphate <-> proton + L-2-Amino-6-oxopimelate + Nicotinamide adenine dinucleotide phosphate - reduced + Ammonium  (cytosol)
   Genes: 1157390.3.1539.peg

16. 5-Formethyltetrahydrofolate Cyclo-Ligase, EC 6.3.3.2
   5-formyltetrahydrofolate(2-) + ATP -> ADP + 5,10-Methenyltetrahydrofolate + hydrogenphosphate  (cytosol)
   Genes: SOM_RS16285

17. Methylenetetrahydrofolate Dehydrogenase (NADP), EC 1.5.1.5
   5,10-Methylenetetrahydrofolate + Nicotinamide adenine dinucleotide phosphate <-> 5,10-Methenyltetrahydrofolate + Nicotinamide adenine dinucleotide phosphate - reduced  (cytosol)
   Genes: SOM_RS07920 and SOM_RS07920

18. methylenetetrahydrofolate reductase NADPH2, EC 1.5.1.20
   5-Methyltetrahydrofolate + Nicotinamide adenine dinucleotide phosphate <-> 2 proton + 5,10-Methylenetetrahydrofolate + Nicotinamide adenine dinucleotide phosphate - reduced  (cytosol)

19. GTP 7, 8-8, 9-Dihydrolase, EC 3.5.4.16
   GTP + Water -> Formamidopyrimidine nucleoside triphosphate  (cytosol)
   Genes: SOM_RS19035

20. Formamidopyrimidine Nucleoside Triphosphate 7, 8-8, 9-Dihydrolase, EC 3.5.4.16
   Formamidopyrimidine nucleoside triphosphate + Water -> 2,5-Diaminopyrimidine nucleoside triphosphate + Formate + proton  (cytosol)
   Genes: SOM_RS19035

21. GTP 7, 8-8, 9-Dihydrolase, EC 3.5.4.16
   2,5-Diaminopyrimidine nucleoside triphosphate -> 2,5-Diamino-6-(5-triphosphoryl-3,4-trihydroxy-2-oxopentyl)- amino-4-oxopyrimidine  (cytosol)
   Genes: SOM_RS19035

22. 2-Amino-4-Hydroxy-6- (Erythro-1, 2, 3-Trihydroxypropyl) Dihydropteridine Triphosphate 7, 8-8, 9-Dihydrolase, EC 3.5.4.16
   7,8-dihydroneopterin 3-triphosphate(4-) + Water -> 2,5-Diamino-6-(5-triphosphoryl-3,4-trihydroxy-2-oxopentyl)- amino-4-oxopyrimidine  (cytosol)
   Genes: SOM_RS19035

Genes: SOM_RS17690, 1157390.3.1539.peg, SOM_RS10965, 1157390.3.1607_12.peg, 1157390.3.264_12.peg, 1157390.3.2784_11_19.peg, 1157390.3.3190_7.peg, SOM_RS19025, 1157390.3.3186.peg, SOM_RS16960, SOM_RS16285, SOM_RS11665, 1157390.3.3189.peg, SOM_RS07920, SOM_RS19035